A KEGG organism pathway
Organism: Hydrogenophaga sp. ANAO-22 (Prokaryotes > Bacteria > Betaproteobacteria > Hydrogenophaga)
Derived from the reference map by orthology, which does not show that the pathway is active here.

[Genes]
- ABSY19_10410: 5-formyltetrahydrofolate cyclo-ligase [K01934; EC 6.3.3.2]
- ABSY19_03405: dihydrofolate reductase [K00287; EC 1.5.1.3]
- glyA (ABSY19_02795): (GenBank) serine hydroxymethyltransferase [K00600; EC 2.1.2.1]
- ABSY19_03395: thymidylate synthase [K00560; EC 2.1.1.45]
- metH (ABSY19_13315): (GenBank) methionine synthase [K00548; EC 2.1.1.13]
- ABSY19_13440: homocysteine S-methyltransferase family protein [K00548; EC 2.1.1.13]

The pathway described above: Folate transport and metabolism - Hydrogenophaga sp. ANAO-22
KEGG pathway hyda04981
Class: Organismal Systems > Digestive system
